bin2.fa_assembly.RAST.mdl (vicru93/Community-scale-metabolic-modelling-in-AD): Citrate cycle (TCA cycle)
Organism: an organism or community that the file does not name
8 reactions and 18 genes.
The model file names no subsystems; reactions are grouped by the subsystem or pathway that their identifiers have in BiGG, VMH, KEGG or MetaCyc, so a group may be only a fragment of its pathway.

- ATP + Pyruvate + H2CO3 <=> ADP + Phosphate + Oxaloacetate + H+ in the cytosol. Pyruvate:carbon-dioxide ligase (ADP-forming) (EC 6.4.1.1), encoded by bin2.fa_assembly.RAST.CDS.2609 and bin2.fa_assembly.RAST.CDS.2609_mRNA and bin2.fa_assembly.RAST.CDS.1727 and bin2.fa_assembly.RAST.CDS.1727_mRNA.
- H2O + Acetyl-CoA + Oxaloacetate => CoA + H+ + Citrate in the cytosol. acetyl-CoA:oxaloacetate C-acetyltransferase (thioester-hydrolysing) (EC 4.1.3.7, 2.3.3.1, 2.3.3.16, 2.3.3.3), encoded by bin2.fa_assembly.RAST.CDS.2152_mRNA and bin2.fa_assembly.RAST.CDS.2152.
- Citrate <=> H2O + cis-Aconitate in the cytosol. citrate hydro-lyase (cis-aconitate-forming) (EC 4.2.1.4, 4.2.1.3), encoded by (bin2.fa_assembly.RAST.CDS.2049_mRNA and bin2.fa_assembly.RAST.CDS.2049) or (bin2.fa_assembly.RAST.CDS.2050 and bin2.fa_assembly.RAST.CDS.2050_mRNA).
- Isocitrate <=> H2O + cis-Aconitate in the cytosol. isocitrate hydro-lyase (cis-aconitate-forming) (EC 4.2.1.3), encoded by bin2.fa_assembly.RAST.CDS.2050 and bin2.fa_assembly.RAST.CDS.2050_mRNA and bin2.fa_assembly.RAST.CDS.2049 and bin2.fa_assembly.RAST.CDS.2049_mRNA.
- L-Malate <=> H2O + Fumarate in the cytosol. (S)-malate hydro-lyase (fumarate-forming) (EC 4.2.1.2), encoded by bin2.fa_assembly.RAST.CDS.1457 or bin2.fa_assembly.RAST.CDS.1458.
- NADP + Isocitrate <=> NADPH + H+ + Oxalosuccinate in the cytosol. Isocitrate:NADP+ oxidoreductase (decarboxylating) (EC 1.1.1.42), encoded by bin2.fa_assembly.RAST.CDS.2051_mRNA and bin2.fa_assembly.RAST.CDS.2051.
- H+ + Oxalosuccinate => CO2 + 2-Oxoglutarate in the cytosol. oxalosuccinate carboxy-lyase (2-oxoglutarate-forming) (EC 1.1.1.42, 4.1.1.-), encoded by bin2.fa_assembly.RAST.CDS.2051_mRNA and bin2.fa_assembly.RAST.CDS.2051.
- CoA + 2-Oxoglutarate + 2 Oxidizedferredoxin => CO2 + H+ + Succinyl-CoA + 2 Reducedferredoxin in the cytosol. 2-oxoglutarate:ferredoxin oxidoreductase (decarboxylating) (EC 1.2.7.3), encoded by bin2.fa_assembly.RAST.CDS.725 and bin2.fa_assembly.RAST.CDS.726 and bin2.fa_assembly.RAST.CDS.728 and bin2.fa_assembly.RAST.CDS.727.

Genes: bin2.fa_assembly.RAST.CDS.2051_mRNA, bin2.fa_assembly.RAST.CDS.2051, bin2.fa_assembly.RAST.CDS.2609, bin2.fa_assembly.RAST.CDS.2609_mRNA, bin2.fa_assembly.RAST.CDS.1727, bin2.fa_assembly.RAST.CDS.1727_mRNA, bin2.fa_assembly.RAST.CDS.1457, bin2.fa_assembly.RAST.CDS.1458, bin2.fa_assembly.RAST.CDS.2050, bin2.fa_assembly.RAST.CDS.2050_mRNA, bin2.fa_assembly.RAST.CDS.2049, bin2.fa_assembly.RAST.CDS.2049_mRNA, bin2.fa_assembly.RAST.CDS.2152_mRNA, bin2.fa_assembly.RAST.CDS.2152, bin2.fa_assembly.RAST.CDS.725, bin2.fa_assembly.RAST.CDS.726, bin2.fa_assembly.RAST.CDS.728, bin2.fa_assembly.RAST.CDS.727